KBase model GCF_001543265.1: Glycerophospholipid metabolism
Organism: Pseudomonas fragi
93 reactions and 19 genes.
The model file names no subsystems; reactions are grouped by the subsystem or pathway that their identifiers have in BiGG, VMH, KEGG or MetaCyc, so a group may be only a fragment of its pathway.

1. Lysophospholipase L1 (2-acylglycerophosphoethanolamine, n-C16:1) (periplasm) (rxn08807_c0), EC 3.1.1.5
   H2O + 1-Acyl-sn-glycero-3-phosphoethanolamine hexadec-9-enoyl <=> H+ + Glycerophosphoethanolamine + hexadecenoate  (cytosol)
   Genes: AV641_RS17405 and AV641_RS00625

2. Lysophospholipase L2 (2-acylglycerophosphoethanolamine, n-C12:0) (rxn08838_c0), EC 3.1.1.5
   H2O + 2-Acyl-sn-glycero-3-phosphoethanolamine dodecanoyl <=> H+ + Glycerophosphoethanolamine + ddca  (cytosol)
   Genes: AV641_RS17405 and AV641_RS00625

3. Lysophospholipase L1 (2-acylglycerophosphoethanolamine, n-C18:1) (periplasm) (rxn08809_c0), EC 3.1.1.5
   H2O + L-2-Lysophosphatidylethanolamine <=> H+ + Glycerophosphoethanolamine + octadecenoate  (cytosol)
   Genes: AV641_RS17405 and AV641_RS00625

4. Lysophospholipase L2 (2-acylglycerophosphoethanolamine, n-C16:0) (rxn08841_c0), EC 3.1.1.5
   H2O + 2-Acyl-sn-glycero-3-phosphoethanolamine (n-C16:0) <=> H+ + Palmitate + Glycerophosphoethanolamine  (cytosol)
   Genes: AV641_RS17405 and AV641_RS00625

5. Lysophospholipase L1 (2-acylglycerophosphotidate, n-C16:0) (periplasm) (rxn08799_c0), EC 3.1.1.5
   H2O + 1-hexadecanoyl-sn-glycerol 3-phosphate <=> 2 H+ + Glycerol-3-phosphate + Palmitate  (cytosol)
   Genes: AV641_RS17405 and AV641_RS00625

6. Lysophospholipase L2 (2-acylglycerophosphotidate, n-C12:0) (rxn08817_c0), EC 3.1.1.5
   H2O + 2-dodecanoyl-sn-glycerol 3-phosphate <=> 2 H+ + Glycerol-3-phosphate + ddca  (cytosol)
   Genes: AV641_RS17405 and AV641_RS00625

7. Lysophospholipase L1 (2-acylglycerophosphotidate, n-C12:0) (periplasm) (rxn08796_c0), EC 3.1.1.5
   H2O + 1-dodecanoyl-sn-glycerol 3-phosphate <=> H+ + Glycerol-3-phosphate + ddca  (cytosol)
   Genes: AV641_RS17405 and AV641_RS00625

8. Lysophospholipase L2 (2-acylglycerophosphotidate, n-C18:1) (rxn08823_c0), EC 3.1.1.5
   H2O + 2-octadec-11-enoyl-sn-glycerol 3-phosphate <=> 2 H+ + Glycerol-3-phosphate + octadecenoate  (cytosol)
   Genes: AV641_RS17405 and AV641_RS00625

9. Lysophospholipase L1 (2-acylglycerophosphotidate, n-C18:1) (periplasm) (rxn08802_c0), EC 3.1.1.5
   H2O + 1-octadec-11-enoyl-sn-glycerol 3-phosphate <=> 2 H+ + Glycerol-3-phosphate + octadecenoate  (cytosol)
   Genes: AV641_RS17405 and AV641_RS00625

10. sn-Glycerol-3-phosphate:NADP+ 2-oxidoreductase (rxn00612_c0), EC 1.1.1.94
   NADP + Glycerol-3-phosphate <=> NADPH + H+ + Glycerone-phosphate  (cytosol)
   Genes: AV641_RS15890
   KEGG R00844

11. sn-Glycerol-3-phosphate:NAD+ 2-oxidoreductase (rxn00611_c0), EC 1.1.1.8, 1.1.1.94
   NAD + Glycerol-3-phosphate <=> NADH + H+ + Glycerone-phosphate  (cytosol)
   Genes: AV641_RS15890
   KEGG R00842

12. glycerol-3-phosphate acyltransferase (C18:0) (rxn08551_c0), EC 2.3.1.15
   H+ + Glycerol-3-phosphate + Octadecanoyl-ACP => ACP + 1-octadecanoyl-sn-glycerol 3-phosphate  (cytosol)
   Genes: AV641_RS18015 or (AV641_RS06590 and AV641_RS02190)

13. Lysophospholipase L1 (2-acylglycerophosphotidate, n-C18:0) (periplasm) (rxn08801_c0), EC 3.1.1.5
   H2O + 1-octadecanoyl-sn-glycerol 3-phosphate <=> H+ + Glycerol-3-phosphate + ocdca  (cytosol)
   Genes: AV641_RS17405 and AV641_RS00625

14. Lysophospholipase L2 (2-acylglycerophosphotidate, n-C18:0) (rxn08822_c0), EC 3.1.1.5
   H2O + 2-octadecanoyl-sn-glycerol 3-phosphate <=> 2 H+ + Glycerol-3-phosphate + ocdca  (cytosol)
   Genes: AV641_RS17405 and AV641_RS00625

15. Lysophospholipase L2 (2-acylglycerophosphotidate, n-C16:1) (rxn08821_c0), EC 3.1.1.5
   H2O + 2-hexadec-9-enoyl-sn-glycerol 3-phosphate <=> 2 H+ + Glycerol-3-phosphate + hexadecenoate  (cytosol)
   Genes: AV641_RS17405 and AV641_RS00625

16. glycerol-3-phosphate acyltransferase (C12:0) (rxn08546_c0), EC 2.3.1.15
   Glycerol-3-phosphate + Dodecanoyl-ACP => ACP + 1-dodecanoyl-sn-glycerol 3-phosphate  (cytosol)
   Genes: AV641_RS18015 or (AV641_RS06590 and AV641_RS02190)

17. 1-tetradecanoyl-sn-glycerol 3-phosphate O-acyltransferase (n-C12:0) (rxn08083_c0), EC 2.3.1.51
   H+ + Dodecanoyl-ACP + 1-dodecanoyl-sn-glycerol 3-phosphate => ACP + 1,2-didodecanoyl-sn-glycerol 3-phosphate  (cytosol)
   Genes: AV641_RS17765 and AV641_RS00035 and AV641_RS06785

18. CDP-diacylglycerol synthetase (n-C12:0) (rxn08306_c0), EC 2.7.7.41
   CTP + 1,2-didodecanoyl-sn-glycerol 3-phosphate <=> PPi + H+ + CDP-1,2-didodecanoylglycerol  (cytosol)
   Genes: AV641_RS17915

19. Phosphatidylserine syntase (n-C12:0) (rxn09205_c0), EC 2.7.8.8
   L-Serine + CDP-1,2-didodecanoylglycerol => CMP + 2 H+ + phosphatidylserine didodecanoyl  (cytosol)
   Genes: AV641_RS11605 and AV641_RS19365

20. Phosphatidylserine decarboxylase (n-C12:0) (rxn09197_c0), EC 4.1.1.65
   2 H+ + phosphatidylserine didodecanoyl <=> CO2 + phosphatidylethanolamine didodecanoyl  (cytosol)
   Genes: AV641_RS20825

21. diacylglycerol kinase (n-C12:0) (rxn08294_c0), EC 2.7.1.107
   ATP + 1,2-Diacyl-sn-glycerol didodecanoyl <=> ADP + 1,2-didodecanoyl-sn-glycerol 3-phosphate  (cytosol)
   Genes: AV641_RS05460

22. Lysophospholipase L2 (2-acylglycerophosphotidate, n-C16:0) (rxn08820_c0), EC 3.1.1.5
   H2O + 2-hexadecanoyl-sn-glycerol 3-phosphate <=> 2 H+ + Glycerol-3-phosphate + Palmitate  (cytosol)
   Genes: AV641_RS17405 and AV641_RS00625

23. glycerol-3-phosphate acyltransferase (C14:0) (rxn08547_c0), EC 2.3.1.15
   Glycerol-3-phosphate + Myristoyl-ACP => ACP + 1-tetradecanoyl-sn-glycerol 3-phosphate  (cytosol)
   Genes: AV641_RS18015 or (AV641_RS02190 and AV641_RS06590)

24. 1-tetradecanoyl-sn-glycerol 3-phosphate O-acyltransferase (n-C14:0) (rxn08084_c0), EC 2.3.1.51
   H+ + Myristoyl-ACP + 1-tetradecanoyl-sn-glycerol 3-phosphate => ACP + 1,2-ditetradecanoyl-sn-glycerol 3-phosphate  (cytosol)
   Genes: AV641_RS17765 and AV641_RS00035 and AV641_RS06785

25. CDP-diacylglycerol synthetase (n-C14:0) (rxn08307_c0), EC 2.7.7.41
   CTP + 1,2-ditetradecanoyl-sn-glycerol 3-phosphate <=> PPi + H+ + CDP-1,2-ditetradecanoylglycerol  (cytosol)
   Genes: AV641_RS17915

26. Phosphatidylserine syntase (n-C14:0) (rxn09206_c0), EC 2.7.8.8
   L-Serine + CDP-1,2-ditetradecanoylglycerol => CMP + 2 H+ + phosphatidylserine ditetradecanoyl  (cytosol)
   Genes: AV641_RS11605 and AV641_RS19365

27. Phosphatidylserine decarboxylase (n-C14:0) (rxn09198_c0), EC 4.1.1.65
   2 H+ + phosphatidylserine ditetradecanoyl <=> CO2 + phosphatidylethanolamine ditetradecanoyl  (cytosol)
   Genes: AV641_RS20825

28. diacylglycerol kinase (n-C14:0) (rxn08295_c0), EC 2.7.1.107
   ATP + 1,2-Diacyl-sn-glycerol ditetradecanoyl <=> ADP + 1,2-ditetradecanoyl-sn-glycerol 3-phosphate  (cytosol)
   Genes: AV641_RS05460

29. Lysophospholipase L1 (2-acylglycerophosphotidate, n-C14:0) (periplasm) (rxn08797_c0), EC 3.1.1.5
   H2O + 1-tetradecanoyl-sn-glycerol 3-phosphate <=> H+ + Glycerol-3-phosphate + Myristic acid  (cytosol)
   Genes: AV641_RS17405 and AV641_RS00625

30. glycerol-3-phosphate acyltransferase (C18:1) (rxn08552_c0), EC 2.3.1.15
   2 H+ + Glycerol-3-phosphate + Octadecenoyl-ACP => ACP + 1-octadec-11-enoyl-sn-glycerol 3-phosphate  (cytosol)
   Genes: AV641_RS18015 or (AV641_RS06590 and AV641_RS02190)

31. 1-octadec-7-enoyl-sn-glycerol 3-phosphate O-acyltransferase (n-C18:1) (rxn08089_c0), EC 2.3.1.51
   H+ + Octadecenoyl-ACP + 1-octadec-11-enoyl-sn-glycerol 3-phosphate => ACP + 1,2-dioctadec-11-enoyl-sn-glycerol 3-phosphate  (cytosol)
   Genes: AV641_RS17765 and AV641_RS00035 and AV641_RS06785

32. diacylglycerol kinase (n-C18:1) (rxn08300_c0), EC 2.7.1.107
   ATP + 1,2-Diacyl-sn-glycerol dioctadec-11-enoyl <=> ADP + 1,2-dioctadec-11-enoyl-sn-glycerol 3-phosphate  (cytosol)
   Genes: AV641_RS05460

33. CDP-diacylglycerol synthetase (n-C18:1) (rxn08312_c0), EC 2.7.7.41
   CTP + 1,2-dioctadec-11-enoyl-sn-glycerol 3-phosphate <=> PPi + H+ + CDP-1,2-dioctadec-11-enoylglycerol  (cytosol)
   Genes: AV641_RS17915

34. Phosphatidylserine syntase (n-C18:1) (rxn09211_c0), EC 2.7.8.8
   L-Serine + CDP-1,2-dioctadec-11-enoylglycerol => CMP + 2 H+ + phosphatidylserine dioctadec-11-enoyl  (cytosol)
   Genes: AV641_RS11605 and AV641_RS19365

35. Phosphatidylserine decarboxylase (n-C18:1) (rxn09203_c0), EC 4.1.1.65
   2 H+ + phosphatidylserine dioctadec-11-enoyl <=> CO2 + phosphatidylethanolamine dioctadec-11-enoyl  (cytosol)
   Genes: AV641_RS20825

36. CTP:sn-glycerol-3-phosphate cytidylyltransferase (rxn00621_c0), EC 2.7.7.39
   CTP + Glycerol-3-phosphate <=> PPi + CDPglycerol  (cytosol)
   Genes: AV641_RS13130
   KEGG R00856

37. Lysophospholipase L2 (2-acylglycerophosphotidate, n-C14:0) (rxn08818_c0), EC 3.1.1.5
   H2O + 2-tetradecanoyl-sn-glycerol 3-phosphate <=> 2 H+ + Glycerol-3-phosphate + Myristic acid  (cytosol)
   Genes: AV641_RS17405 and AV641_RS00625

38. glycerol-3-phosphate acyltransferase (C14:1) (rxn08548_c0), EC 2.3.1.15
   2 H+ + Glycerol-3-phosphate + Tetradecenoyl-ACP => ACP + 1-tetradec-7-enoyl-sn-glycerol 3-phosphate  (cytosol)
   Genes: AV641_RS18015 or (AV641_RS06590 and AV641_RS02190)

39. Lysophospholipase L1 (2-acylglycerophosphotidate, n-C14:1) (periplasm) (rxn08798_c0), EC 3.1.1.5
   H2O + 1-tetradec-7-enoyl-sn-glycerol 3-phosphate => 2 H+ + Glycerol-3-phosphate + tetradecenoate  (cytosol)
   Genes: AV641_RS17405 and AV641_RS00625

40. glycerol-3-phosphate acyltransferase (C16:1) (rxn08550_c0), EC 2.3.1.15
   2 H+ + Glycerol-3-phosphate + Hexadecenoyl-ACP => ACP + 1-hexadec-9-enoyl-sn-glycerol 3-phosphate  (cytosol)
   Genes: AV641_RS18015 or (AV641_RS06590 and AV641_RS02190)

41. 1-hexadec-7-enoyl-sn-glycerol 3-phosphate O-acyltransferase (n-C16:1) (rxn08087_c0), EC 2.3.1.51
   H+ + Hexadecenoyl-ACP + 1-hexadec-9-enoyl-sn-glycerol 3-phosphate => ACP + 1,2-dihexadec-9-enoyl-sn-glycerol 3-phosphate  (cytosol)
   Genes: AV641_RS17765 and AV641_RS00035 and AV641_RS06785

42. CDP-diacylglycerol synthetase (n-C16:1) (rxn08310_c0), EC 2.7.7.41
   CTP + 1,2-dihexadec-9-enoyl-sn-glycerol 3-phosphate <=> PPi + H+ + CDP-1,2-dihexadec-9-enoylglycerol  (cytosol)
   Genes: AV641_RS17915

43. Phosphatidylserine syntase (n-C16:1) (rxn09209_c0), EC 2.7.8.8
   L-Serine + CDP-1,2-dihexadec-9-enoylglycerol => CMP + 2 H+ + phosphatidylserine dihexadec-9-enoyl  (cytosol)
   Genes: AV641_RS11605 and AV641_RS19365

44. Phosphatidylserine decarboxylase (n-C16:1) (rxn09201_c0), EC 4.1.1.65
   2 H+ + phosphatidylserine dihexadec-9-enoyl <=> CO2 + phosphatidylethanolamine dihexadec-9enoyl  (cytosol)
   Genes: AV641_RS20825

45. diacylglycerol kinase (n-C16:1) (rxn08298_c0), EC 2.7.1.107
   ATP + 1,2-Diacyl-sn-glycerol dihexadec-9-enoyl <=> ADP + 1,2-dihexadec-9-enoyl-sn-glycerol 3-phosphate  (cytosol)
   Genes: AV641_RS05460

46. Lysophospholipase L1 (2-acylglycerophosphotidate, n-C16:1) (periplasm) (rxn08800_c0), EC 3.1.1.5
   H2O + 1-hexadec-9-enoyl-sn-glycerol 3-phosphate <=> 2 H+ + Glycerol-3-phosphate + hexadecenoate  (cytosol)
   Genes: AV641_RS17405 and AV641_RS00625

47. glycerol-3-phosphate acyltransferase (C16:0) (rxn08549_c0), EC 2.3.1.15
   2 H+ + Glycerol-3-phosphate + Palmitoyl-ACP => ACP + 1-hexadecanoyl-sn-glycerol 3-phosphate  (cytosol)
   Genes: AV641_RS18015 or (AV641_RS06590 and AV641_RS02190)

48. 1-hexadecanoyl-sn-glycerol 3-phosphate O-acyltransferase (n-C16:0) (rxn08086_c0), EC 2.3.1.51
   H+ + Palmitoyl-ACP + 1-hexadecanoyl-sn-glycerol 3-phosphate => ACP + 1,2-dihexadecanoyl-sn-glycerol 3-phosphate  (cytosol)
   Genes: AV641_RS17765 and AV641_RS00035 and AV641_RS06785

49. diacylglycerol kinase (n-C16:0) (rxn08297_c0), EC 2.7.1.107
   ATP + 1,2-Diacyl-sn-glycerol dihexadecanoyl <=> ADP + 1,2-dihexadecanoyl-sn-glycerol 3-phosphate  (cytosol)
   Genes: AV641_RS05460

50. CDP-diacylglycerol synthetase (n-C16:0) (rxn08309_c0), EC 2.7.7.41
   CTP + 1,2-dihexadecanoyl-sn-glycerol 3-phosphate <=> PPi + H+ + CDP-1,2-dihexadecanoylglycerol  (cytosol)
   Genes: AV641_RS17915

51. Phosphatidylserine syntase (n-C16:0) (rxn09208_c0), EC 2.7.8.8
   L-Serine + CDP-1,2-dihexadecanoylglycerol => CMP + 2 H+ + phosphatidylserine dihexadecanoyl  (cytosol)
   Genes: AV641_RS11605 and AV641_RS19365

52. Phosphatidylserine decarboxylase (n-C16:0) (rxn09200_c0), EC 4.1.1.65
   2 H+ + phosphatidylserine dihexadecanoyl <=> CO2 + phosphatidylethanolamine dihexadecanoyl  (cytosol)
   Genes: AV641_RS20825

53. Phosphatidylglycerol synthase (n-C18:0) (rxn09113_c0), EC 2.7.8.5
   Glycerol-3-phosphate + CDP-1,2-dioctadecanoylglycerol => CMP + Phosphatidylglycerophosphate dioctadecanoyl  (cytosol)

54. phosphatidylglycerol phosphate phosphatase (n-C18:0) (rxn09106_c0), EC 3.1.3.27
   H2O + Phosphatidylglycerophosphate dioctadecanoyl => Phosphate + H+ + Phosphatidylglycerol dioctadecanoyl  (cytosol)

55. Lysophospholipase L1 (2-acylglycerophosphoglycerol, n-C16:1) (periplasm) (rxn08814_c0), EC 3.1.1.5
   H2O + 1-Acyl-sn-glycero-3-phosphoglycerol hexadec-9-enoyl <=> H+ + Glycerophosphoglycerol + hexadecenoate  (cytosol)
   Genes: AV641_RS17405 and AV641_RS00625

56. Glycerophosphodiester phosphodiesterase (Glycerophosphoglycerol) (rxn08669_c0), EC 3.1.4.46
   H2O + Glycerophosphoglycerol => H+ + Glycerol-3-phosphate + Glycerol  (cytosol)
   Genes: AV641_RS07110 and AV641_RS17310

57. Lysophospholipase L2 (2-acylglycerophosphoglycerol, n-C12:0) (rxn08845_c0), EC 3.1.1.5
   H2O + 2-Acyl-sn-glycero-3-phosphoglycerol dodecanoyl <=> H+ + ddca + Glycerophosphoglycerol  (cytosol)
   Genes: AV641_RS17405 and AV641_RS00625

58. Lysophospholipase L1 (2-acylglycerophosphoethanolamine, n-C12:0) (periplasm) (rxn08803_c0), EC 3.1.1.5
   H2O + 1-Acyl-sn-glycero-3-phosphoethanolamine dodecanoyl <=> H+ + Glycerophosphoethanolamine + ddca  (cytosol)
   Genes: AV641_RS17405 and AV641_RS00625

59. Lysophospholipase L2 (2-acylglycerophosphoethanolamine, n-C18:1) (rxn08844_c0), EC 3.1.1.5
   H2O + 2-Acyl-sn-glycero-3-phosphoethanolamine octadec-11-enoyl <=> H+ + Glycerophosphoethanolamine + octadecenoate  (cytosol)
   Genes: AV641_RS17405 and AV641_RS00625

60. Lysophospholipase L2 (2-acylglycerophosphoethanolamine, n-C14:0) (rxn08839_c0), EC 3.1.1.5
   H2O + 2-Acyl-sn-glycero-3-phosphoethanolamine tetradecanoyl <=> H+ + Glycerophosphoethanolamine + Myristic acid  (cytosol)
   Genes: AV641_RS17405 and AV641_RS00625

61. Lysophospholipase L2 (2-acylglycerophosphoethanolamine, n-C18:0) (rxn08843_c0), EC 3.1.1.5
   H2O + 2-Acyl-sn-glycero-3-phosphoethanolamine (n-C18:0) <=> H+ + Glycerophosphoethanolamine + ocdca  (cytosol)
   Genes: AV641_RS17405 and AV641_RS00625

62. Lysophospholipase L1 (2-acylglycerophosphoethanolamine, n-C14:0) (periplasm) (rxn08804_c0), EC 3.1.1.5
   H2O + 1-Acyl-sn-glycero-3-phosphoethanolamine tetradecanoyl <=> H+ + Glycerophosphoethanolamine + Myristic acid  (cytosol)
   Genes: AV641_RS17405 and AV641_RS00625

63. sn-Glycero-3-phosphoethanolamine glycerophosphohydrolase (rxn01073_c0), EC 3.1.4.2, 3.1.4.46
   H2O + Glycerophosphoethanolamine => H+ + Glycerol-3-phosphate + Aminoethanol  (cytosol)
   Genes: AV641_RS07110 and AV641_RS17310
   KEGG R01470

64. ethanolamine ammonia-lyase (acetaldehyde-forming) (rxn00539_c0), EC 4.3.1.7
   Aminoethanol => NH3 + Acetaldehyde  (cytosol)
   Genes: AV641_RS02865 or AV641_RS02860
   KEGG R00749

65. Lysophospholipase L1 (2-acylglycerophosphoethanolamine, n-C16:0) (periplasm) (rxn08806_c0), EC 3.1.1.5
   H2O + 1-Acyl-sn-glycero-3-phosphoethanolamine hexadecanoyl <=> H+ + Palmitate + Glycerophosphoethanolamine  (cytosol)
   Genes: AV641_RS17405 and AV641_RS00625

66. Lysophospholipase L1 (2-acylglycerophosphoglycerol, n-C16:0) (periplasm) (rxn08813_c0), EC 3.1.1.5
   H2O + 1-Acyl-sn-glycero-3-phosphoglycerol hexadecanoyl <=> H+ + Palmitate + Glycerophosphoglycerol  (cytosol)
   Genes: AV641_RS17405 and AV641_RS00625

67. Lysophospholipase L2 (2-acylglycerophosphoglycerol, n-C16:0) (rxn08848_c0), EC 3.1.1.5
   H2O + 2-Acyl-sn-glycero-3-phosphoglycerol hexadecanoyl <=> H+ + Palmitate + Glycerophosphoglycerol  (cytosol)
   Genes: AV641_RS17405 and AV641_RS00625

68. Lysophospholipase L1 (2-acylglycerophosphoglycerol, n-C18:0) (periplasm) (rxn08815_c0), EC 3.1.1.5
   H2O + 1-Acyl-sn-glycero-3-phosphoglycerol octadecanoyl <=> H+ + ocdca + Glycerophosphoglycerol  (cytosol)
   Genes: AV641_RS17405 and AV641_RS00625

69. Lysophospholipase L2 (2-acylglycerophosphoglycerol, n-C18:0) (rxn08850_c0), EC 3.1.1.5
   H2O + 2-Acyl-sn-glycero-3-phosphoglycerol octadecanoyl <=> H+ + ocdca + Glycerophosphoglycerol  (cytosol)
   Genes: AV641_RS17405 and AV641_RS00625

70. Lysophospholipase L1 (2-acylglycerophosphoglycerol, n-C14:1) (periplasm) (rxn08812_c0), EC 3.1.1.5
   H2O + 1-Acyl-sn-glycero-3-phosphoglycerol tetradec-7-enoyl <=> H+ + Glycerophosphoglycerol + tetradecenoate  (cytosol)
   Genes: AV641_RS17405 and AV641_RS00625

71. Lysophospholipase L2 (2-acylglycerophosphoglycerol, n-C14:0) (rxn08846_c0), EC 3.1.1.5
   H2O + 2-Acyl-sn-glycero-3-phosphoglycerol tetradecanoyl <=> H+ + Glycerophosphoglycerol + Myristic acid  (cytosol)
   Genes: AV641_RS17405 and AV641_RS00625

72. Lysophospholipase L2 (2-acylglycerophosphoglycerol, n-C18:1) (rxn08851_c0), EC 3.1.1.5
   H2O + 2-Acyl-sn-glycero-3-phosphoglycerol octadec-11-enoyl <=> H+ + Glycerophosphoglycerol + octadecenoate  (cytosol)
   Genes: AV641_RS17405 and AV641_RS00625

73. Lysophospholipase L1 (2-acylglycerophosphoglycerol, n-C12:0) (periplasm) (rxn08810_c0), EC 3.1.1.5
   H2O + 1-Acyl-sn-glycero-3-phosphoglycerol dodecanoyl <=> H+ + ddca + Glycerophosphoglycerol  (cytosol)
   Genes: AV641_RS17405 and AV641_RS00625

74. Lysophospholipase L1 (2-acylglycerophosphoglycerol, n-C14:0) (periplasm) (rxn08811_c0), EC 3.1.1.5
   H2O + 1-Acyl-sn-glycero-3-phosphoglycerol tetradecanoyl <=> H+ + Glycerophosphoglycerol + Myristic acid  (cytosol)
   Genes: AV641_RS17405 and AV641_RS00625

75. Lysophospholipase L1 (2-acylglycerophosphoglycerol, n-C18:1) (periplasm) (rxn08816_c0), EC 3.1.1.5
   H2O + 1-Acyl-sn-glycero-3-phosphoglycerol octadec-11-enoyl <=> H+ + Glycerophosphoglycerol + octadecenoate  (cytosol)
   Genes: AV641_RS17405 and AV641_RS00625

76. Lysophospholipase L2 (2-acylglycerophosphoglycerol, n-C16:1) (rxn08849_c0), EC 3.1.1.5
   H2O + 2-Acyl-sn-glycero-3-phosphoglycerol hexadec-9-enoyl <=> H+ + Glycerophosphoglycerol + hexadecenoate  (cytosol)
   Genes: AV641_RS17405 and AV641_RS00625

77. Lysophospholipase L2 (2-acylglycerophosphoethanolamine, n-C16:1) (rxn08842_c0), EC 3.1.1.5
   H2O + 2-Acyl-sn-glycero-3-phosphoethanolamine hexadec-9-enoyl <=> H+ + Glycerophosphoethanolamine + hexadecenoate  (cytosol)
   Genes: AV641_RS17405 and AV641_RS00625

78. Lysophospholipase L1 (2-acylglycerophosphoethanolamine, n-C14:1) (periplasm) (rxn08805_c0), EC 3.1.1.5
   H2O + 1-Acyl-sn-glycero-3-phosphoethanolamine tetradec-7-enoyl <=> H+ + Glycerophosphoethanolamine + tetradecenoate  (cytosol)
   Genes: AV641_RS17405 and AV641_RS00625

79. 1-tetradec-7-enoyl-sn-glycerol 3-phosphate O-acyltransferase (n-C14:1) (rxn08085_c0), EC 2.3.1.51
   H+ + Tetradecenoyl-ACP + 1-tetradec-7-enoyl-sn-glycerol 3-phosphate => ACP + 1,2-ditetradec-7-enoyl-sn-glycerol 3-phosphate  (cytosol)
   Genes: AV641_RS17765 and AV641_RS00035 and AV641_RS06785

80. diacylglycerol kinase (n-C14:1) (rxn08296_c0), EC 2.7.1.107
   ATP + 1,2-Diacyl-sn-glycerol ditetradec-7-enoyl <=> ADP + 1,2-ditetradec-7-enoyl-sn-glycerol 3-phosphate  (cytosol)
   Genes: AV641_RS05460

81. CDP-diacylglycerol synthetase (n-C14:1) (rxn08308_c0), EC 2.7.7.41
   CTP + 1,2-ditetradec-7-enoyl-sn-glycerol 3-phosphate <=> PPi + H+ + CDP-1,2-ditetradec-7-enoylglycerol  (cytosol)
   Genes: AV641_RS17915

82. Phosphatidylserine syntase (n-C14:1) (rxn09207_c0), EC 2.7.8.8
   L-Serine + CDP-1,2-ditetradec-7-enoylglycerol => CMP + 2 H+ + phosphatidylserine ditetradec-7-enoyl  (cytosol)
   Genes: AV641_RS11605 and AV641_RS19365

83. Phosphatidylserine decarboxylase (n-C14:1) (rxn09199_c0), EC 4.1.1.65
   2 H+ + phosphatidylserine ditetradec-7-enoyl <=> CO2 + phosphatidylethanolamine ditetradec-7-enoyl  (cytosol)
   Genes: AV641_RS20825

84. 1-octadecanoyl-sn-glycerol 3-phosphate O-acyltransferase (n-C18:0) (rxn08088_c0), EC 2.3.1.51
   2 H+ + Octadecanoyl-ACP + 1-octadecanoyl-sn-glycerol 3-phosphate => ACP + 1,2-dioctadecanoyl-sn-glycerol 3-phosphate  (cytosol)
   Genes: AV641_RS17765 and AV641_RS00035 and AV641_RS06785

85. CDP-diacylglycerol synthetase (n-C18:0) (rxn08311_c0), EC 2.7.7.41
   CTP + 1,2-dioctadecanoyl-sn-glycerol 3-phosphate <=> PPi + H+ + CDP-1,2-dioctadecanoylglycerol  (cytosol)
   Genes: AV641_RS17915

86. Phosphatidylserine syntase (n-C18:0) (rxn09210_c0), EC 2.7.8.8
   L-Serine + CDP-1,2-dioctadecanoylglycerol => CMP + 2 H+ + phosphatidylserine dioctadecanoyl  (cytosol)
   Genes: AV641_RS11605 and AV641_RS19365

87. Phosphatidylserine decarboxylase (n-C18:0) (rxn09202_c0), EC 4.1.1.65
   2 H+ + phosphatidylserine dioctadecanoyl <=> CO2 + phosphatidylethanolamine dioctadecanoyl  (cytosol)
   Genes: AV641_RS20825

88. diacylglycerol kinase (n-C18:0) (rxn08299_c0), EC 2.7.1.107
   ATP + 1,2-Diacyl-sn-glycerol dioctadecanoyl <=> ADP + 1,2-dioctadecanoyl-sn-glycerol 3-phosphate  (cytosol)
   Genes: AV641_RS05460

89. sn-Glycero-3-phosphocholine glycerophosphohydrolase (rxn00758_c0), EC 3.1.4.2, 3.1.4.46
   H2O + Glycerophosphocholine => H+ + Glycerol-3-phosphate + Choline  (cytosol)
   Genes: AV641_RS07110 and AV641_RS17310
   KEGG R01030

90. Lysophospholipase L2 (2-acylglycerophosphoglycerol, n-C14:1) (rxn08847_c0), EC 3.1.1.5
   H2O + 2-Acyl-sn-glycero-3-phosphoglycerol tetradec-7-enoyl => H+ + Glycerophosphoglycerol + tetradecenoate  (cytosol)
   Genes: AV641_RS17405 and AV641_RS00625

91. Lysophospholipase L2 (2-acylglycerophosphoethanolamine, n-C14:1) (rxn08840_c0), EC 3.1.1.5
   H2O + 2-Acyl-sn-glycero-3-phosphoethanolamine tetradec-7-enoyl => H+ + Glycerophosphoethanolamine + tetradecenoate  (cytosol)
   Genes: AV641_RS17405 and AV641_RS00625

92. Lysophospholipase L1 (2-acylglycerophosphoethanolamine, n-C18:0) (periplasm) (rxn08808_c0), EC 3.1.1.5
   H2O + H+ + L-2-Lysophosphatidylethanolamine => Glycerophosphoethanolamine + ocdca  (cytosol)
   Genes: AV641_RS17405 and AV641_RS00625

93. Lysophospholipase L2 (2-acylglycerophosphotidate, n-C14:1) (rxn08819_c0), EC 3.1.1.5
   H2O + 2-tetradec-7-enoyl-sn-glycerol 3-phosphate => 2 H+ + Glycerol-3-phosphate + tetradecenoate  (cytosol)
   Genes: AV641_RS17405 and AV641_RS00625

Genes: AV641_RS17405, AV641_RS00625, AV641_RS17765, AV641_RS00035, AV641_RS06785, AV641_RS02865, AV641_RS02860, AV641_RS05460, AV641_RS17915, AV641_RS11605, AV641_RS19365, AV641_RS07110, AV641_RS17310, AV641_RS20825, AV641_RS15890, AV641_RS18015, AV641_RS06590, AV641_RS02190, AV641_RS13130